PWY2 in Isoalcanivorax pacificus
Subsystem of Alcanivorax-pacificus (paromita98/RECONSTRUCTION-OF-GENOME-SCALE-METABOLIC-MODEL), a genome-scale metabolic model of Isoalcanivorax pacificus. It holds 4 reactions and 1 gene.

- 2 H2O2 → 2 H2O + O2 in the cytosol. hydrogen-peroxide:hydrogen-peroxide oxidoreductase (EC 1.11.1.6, 1.11.1.21), encoded by NZ_CP004387_1_3880173_3878752.
- H2O2 + Methanol → 2 H2O + Formaldehyde in the cytosol. methanol:hydrogen-peroxide oxidoreductase (EC 1.11.1.6, 1.11.1.21), encoded by NZ_CP004387_1_3880173_3878752.
- 3 O2 + 2 3-Hydroxyanthranilate → 3 H2O2 + Cinnavalininate in the cytosol. Hydorogen-peroxide:hydrogen-peroxide oxidoreductase (EC 1.11.1.6), encoded by NZ_CP004387_1_3880173_3878752.
- 4 O2 + 2 3-Hydroxyanthranilate → 2 H+ + 2 H2O2 + 2 O2- + Cinnavalininate in the cytosol. Hydorogen-peroxide:hydrogen-peroxide oxidoreductase (EC 1.11.1.6, 1.11.1.21), encoded by NZ_CP004387_1_3880173_3878752.